blankName (JBiaggi/GECKO): Alanine, aspartate and glutamate metabolism
Organism: Yarrowia lipolytica CLIB122
22 reactions and 10 genes.

1. 1-pyrroline-5-carboxylate dehydrogenase
   1-pyrroline-5-carboxylate [mitochondrion] + 2 H2O [mitochondrion] + NAD [mitochondrion] + 0.87649 prot_Q6CF74 [cytoplasm] => H+_p+1 [mitochondrion] + L-glutamate [mitochondrion] + NADH [mitochondrion]
   Genes: YALI0B09647g

2. aspartate transaminase (reversible)
   L-glutamate [mitochondrion] + oxaloacetate [mitochondrion] + 0.0197297 prot_Q6CFZ7 [cytoplasm] => 2-oxoglutarate [mitochondrion] + L-aspartate [mitochondrion]
   Genes: YALI0B02178g

3. aspartate transaminase
   2-oxoglutarate [mitochondrion] + L-aspartate [mitochondrion] + 0.0249413 prot_Q6CFZ7 [cytoplasm] => L-glutamate [mitochondrion] + oxaloacetate [mitochondrion]
   Genes: YALI0B02178g

4. aspartate transaminase (reversible)
   L-glutamate [mitochondrion] + oxaloacetate [mitochondrion] + 0.0195763 prot_Q6BZZ9 [cytoplasm] => 2-oxoglutarate [mitochondrion] + L-aspartate [mitochondrion]
   Genes: YALI0F29337g

5. aspartate transaminase
   2-oxoglutarate [mitochondrion] + L-aspartate [mitochondrion] + 0.0247474 prot_Q6BZZ9 [cytoplasm] => L-glutamate [mitochondrion] + oxaloacetate [mitochondrion]
   Genes: YALI0F29337g

6. L-alanine transaminase (reversible)
   L-glutamate [mitochondrion] + pyruvate [mitochondrion] + 0.0928122 prot_Q6CA32 [cytoplasm] => 2-oxoglutarate [mitochondrion] + L-alanine [mitochondrion]
   Genes: YALI0D06325g

7. L-alanine transaminase
   2-oxoglutarate [mitochondrion] + L-alanine [mitochondrion] + 0.103786 prot_Q6CA32 [cytoplasm] => L-glutamate [mitochondrion] + pyruvate [mitochondrion]
   Genes: YALI0D06325g

8. alanine glyoxylate aminotransferase
   L-alanine + glyoxylate + 0.0866942 prot_Q6C5N1 => L-glycine + pyruvate  (cytoplasm)
   Genes: YALI0E16643g

9. asparagine synthase (glutamine-hydrolysing)
   L-glutamine + ATP + L-aspartate + H2O + 1.63042 prot_Q6CH25 => H+_p+1 + diphosphate + L-asparagine + L-glutamate + AMP  (cytoplasm)
   Genes: YALI0A13387g

10. glutamate dehydrogenase (NADP)
   H+_p+1 + ammonium + NADPH + 2-oxoglutarate + 0.000483867 prot_Q6C1A9 => H2O + NADP(+) + L-glutamate  (cytoplasm)
   Genes: YALI0F17820g

11. aspartate transaminase (reversible)
   oxaloacetate + L-glutamate + 0.0197297 prot_Q6CFZ7 => L-aspartate + 2-oxoglutarate  (cytoplasm)
   Genes: YALI0B02178g

12. aspartate transaminase
   L-aspartate + 2-oxoglutarate + 0.0249413 prot_Q6CFZ7 => oxaloacetate + L-glutamate  (cytoplasm)
   Genes: YALI0B02178g

13. aspartate transaminase (reversible)
   oxaloacetate + L-glutamate + 0.0195763 prot_Q6BZZ9 => L-aspartate + 2-oxoglutarate  (cytoplasm)
   Genes: YALI0F29337g

14. aspartate transaminase
   L-aspartate + 2-oxoglutarate + 0.0247474 prot_Q6BZZ9 => oxaloacetate + L-glutamate  (cytoplasm)
   Genes: YALI0F29337g

15. glutamate dehydrogenase (NAD)
   NAD + H2O + L-glutamate + 1.29872 prot_Q6C6H1 => H+_p+1 + NADH + ammonium + 2-oxoglutarate  (cytoplasm)
   Genes: YALI0E09603g

16. glutamate synthase (NADH2)
   H+_p+1 + NADH + L-glutamine + 2-oxoglutarate + 0.929873 prot_Q6CDZ4 => NAD + 2 L-glutamate  (cytoplasm)
   Genes: YALI0B19998g

17. glutamine synthetase
   ATP + ammonium + L-glutamate + 0.214606 prot_Q6C3E0 => H+_p+1 + L-glutamine + ADP + phosphate  (cytoplasm)
   Genes: YALI0F00506g

18. glutaminase
   L-glutamine + H2O + 0.834667 prot_standard => ammonium + L-glutamate  (cytoplasm)

19. aspartate transaminase
   2-oxoglutarate [peroxisome] + L-aspartate [peroxisome] + 0.0249413 prot_Q6CFZ7 [cytoplasm] => L-glutamate [peroxisome] + oxaloacetate [peroxisome]
   Genes: YALI0B02178g

20. aspartate transaminase (reversible)
   L-glutamate [peroxisome] + oxaloacetate [peroxisome] + 0.0197297 prot_Q6CFZ7 [cytoplasm] => 2-oxoglutarate [peroxisome] + L-aspartate [peroxisome]
   Genes: YALI0B02178g

21. aspartate transaminase
   2-oxoglutarate [peroxisome] + L-aspartate [peroxisome] + 0.0247474 prot_Q6BZZ9 [cytoplasm] => L-glutamate [peroxisome] + oxaloacetate [peroxisome]
   Genes: YALI0F29337g

22. aspartate transaminase (reversible)
   L-glutamate [peroxisome] + oxaloacetate [peroxisome] + 0.0195763 prot_Q6BZZ9 [cytoplasm] => 2-oxoglutarate [peroxisome] + L-aspartate [peroxisome]
   Genes: YALI0F29337g